Biotin metabolism in Amoebophilus asiaticus (strain 5a2)
Subsystem of Path2Models BMID000000141214, a genome-scale metabolic model of Amoebophilus asiaticus (strain 5a2). It holds 8 reactions and 4 genes.
The model assigns no subsystems; reactions are grouped by the KEGG pathway of their KEGG reaction, so a group may be only a fragment of its pathway. Arrows are two-way because the pipeline did not curate directions.

reaction | equation | compartment | EC | gene rule | PMID
Biotinyl-5'-AMP:apo-[carboxylase] ligase (AMP-forming) | H(+) + AMP + Holo-[carboxylase] <-> biotinyl-5'-AMP + Apo-[carboxylase] | intracellular | 6.3.4.10, 6.3.4.11, 6.3.4.15, 6.3.4.9 | Aasi_1504 | -
biotin:CoA ligase (AMP-forming) | H(+) + ATP + biotin <-> diphosphate(3-) + biotinyl-5'-AMP | intracellular | 6.2.1.11, 6.3.4.10, 6.3.4.11, 6.3.4.15, 6.3.4.9 | Aasi_1504 | -
3-hydroxyglutaryl-[acp]-methyl-ester:NADP+ oxidoreductase | H(+) + NADPH + 3-Ketoglutaryl-[acp] methyl ester <-> NADP(+) + 3-Hydroxyglutaryl-[acp] methyl ester | intracellular | 1.1.1.100 | Aasi_0105 | -
glutaryl-[acp]-methyl-ester:NADP+ oxidoreductase | H(+) + NADPH + Enoylglutaryl-[acp] methyl ester <-> NADP(+) + Glutaryl-[acp] methyl ester | intracellular | 1.3.1.10 | Aasi_0058 | -
glutaryl-[acp]-methyl-ester:malonyl-[acyl-carrier protein] C-acyltransferase (decarboxylating) | CO(2) + holo-[acyl-carrier protein] + 3-Ketopimeloyl-[acp] methyl ester <-> carboxyacetyl-[acyl-carrier protein] + Glutaryl-[acp] methyl ester | intracellular | 2.3.1.179, 2.3.1.41 | Aasi_1207 | -
malonyl-[acyl-carrier protein]-methyl-ester:malonyl-[acyl-carrier protein] C-acyltransferase | CO(2) + holo-[acyl-carrier protein] + 3-Ketoglutaryl-[acp] methyl ester <-> carboxyacetyl-[acyl-carrier protein] + Malonyl-[acp] methyl ester | intracellular | 2.3.1.179, 2.3.1.41 | Aasi_1207 | -
3-hydroxypimeloyl-[acp]-methyl-ester:NADP+ oxidoreductase | H(+) + NADPH + 3-Ketopimeloyl-[acp] methyl ester <-> NADP(+) + 3-Hydroxypimeloyl-[acp] methyl ester | intracellular | 1.1.1.100 | Aasi_0105 | -
pimelyl-[acyl-carrier protein]-methyl-ester:NADP+ oxidoreductase | H(+) + NADPH + Enoylpimeloyl-[acp] methyl ester <-> Pimelyl-[acyl-carrier protein] methyl ester + NADP(+) | intracellular | 1.3.1.10 | Aasi_0058 | -

Genes: Aasi_1504, Aasi_0105, Aasi_0058, Aasi_1207